Bile acid metabolism in Bifidobacterium longum longum BBMN68
Subsystem of AGORA2 Bifidobacterium longum longum BBMN68, a genome-scale metabolic model of Bifidobacterium longum longum BBMN68, version 2.01. It holds 8 reactions and 1 gene.

- glycochenodeoxycholate + H2O → chenodeoxycholate + Glycine + H+ in the extracellular space. Glycochenodeoxycholate hydrolysis by bile salt hydrolase (EC 3.5.1.24), encoded by 890402.3.552.peg.
- glycocholate + H2O → Cholate + Glycine + H+ in the extracellular space. Glycocholate hydrolysis by bile salt hydrolase (EC 3.5.1.24), encoded by 890402.3.552.peg.
- Glycodeoxycholic Acid + H2O → deoxycholic acid + Glycine + H+ in the extracellular space. Glycodeoxycholate hydrolysis by bile salt hydrolase (EC 3.5.1.24), no gene assigned.
- glycolithocholate + H2O → lithocholate + Glycine in the extracellular space. Glycolithocholate hydrolysis by bile salt hydrolase (EC 3.5.1.24), no gene assigned.
- H2O + taurochenodeoxycholate → chenodeoxycholate + H+ + Taurine in the extracellular space. Taurochenodeoxycholate hydrolysis by bile salt hydrolase (EC 3.5.1.24, EC 3.5.1.74), encoded by 890402.3.552.peg.
- H2O + taurocholate → Cholate + H+ + Taurine in the extracellular space. Taurocholate hydrolysis by bile salt hydrolase (EC 3.5.1.24), encoded by 890402.3.552.peg.
- H2O + Taurodeoxycholic acid → deoxycholic acid + Taurine in the extracellular space. Taurodeoxycholate hydrolysis by bile salt hydrolase (EC 3.5.1.24), no gene assigned.
- taurolithocholate + H2O → lithocholate + Taurine in the extracellular space. Taurolithocholate hydrolysis by bile salt hydrolase (EC 3.5.1.24), no gene assigned.